One subsystem of Model Exported from COBRA Toolbox (SBRCNottingham/CnecatorGSM), a genome-scale metabolic model of Cupriavidus necator H16: 10 reactions and 17 genes.
The model file names no subsystems; reactions are grouped by the subsystem or pathway that their identifiers have in BiGG, VMH, KEGG or MetaCyc, so a group may be only a fragment of its pathway.

1. GLUCOSE-1-DEHYDROGENASE-RXN-(NAD), EC 1.1.1.47
   NAD+ + β-D-glucopyranose <=> NADH + D-glucono-1,5-lactone + H+  (cytosol)
   Genes: h16_A1828 or h16_A0893 or h16_B0572 or h16_B0299
   KEGG R01520

2. GLUCOSE-1-DEHYDROGENASE-NADP+-RXN, EC 1.1.1.47
   β-D-glucopyranose + NADP+ <=> D-glucono-1,5-lactone + H+ + NADPH  (cytosol)
   Genes: h16_A1828 or h16_A0893 or h16_B0572 or h16_B0299
   KEGG R01520

3. PRPPSYN-RXN, EC 2.7.6.1
   ATP + M RIBOSE 5P <=> AMP + H+ + 5-phospho-α-D-ribose 1-diphosphate  (cytosol)
   Genes: prsA
   Rhea 15612; KEGG R01049

4. PGLUCONDEHYDRAT-RXN, EC 4.2.1.12
   D-gluconate 6-phosphate <=> H2O + 2-dehydro-3-deoxy-D-gluconate 6-phosphate  (cytosol)
   Genes: edd1 or edd2
   Rhea 17278; KEGG R02036

5. KDPGALDOL-RXN
   2-dehydro-3-deoxy-D-gluconate 6-phosphate <=> pyruvate + D-glyceraldehyde 3-phosphate  (cytosol)
   Genes: eda
   Rhea 17090; KEGG R05605

6. TRANSALDOL-RXN, EC 2.2.1.2
   M D SEDOHEPTULOSE 7 P + D-glyceraldehyde 3-phosphate <=> D-erythrose 4-phosphate + β-D-fructofuranose 6-phosphate  (cytosol)
   Genes: tal
   Rhea 17056; KEGG R01827

7. 1TRANSKETO-RXN, EC 2.2.1.1
   M D SEDOHEPTULOSE 7 P + D-glyceraldehyde 3-phosphate <=> D-xylulose 5-phosphate + M RIBOSE 5P  (cytosol)
   Genes: cbbT2 or cbbTp or tktA
   Rhea 10511; KEGG R01641

8. RIB5PISOM-RXN, EC 5.3.1.6
   M RIBOSE 5P <=> D-ribulose 5-phosphate  (cytosol)
   Genes: rpiA
   Rhea 14660; KEGG R01056

9. RIBULP3EPIM-RXN, EC 5.1.3.1
   D-ribulose 5-phosphate <=> D-xylulose 5-phosphate  (cytosol)
   Genes: rpe or cbbE2 or cbbEp
   Rhea 13680; KEGG R01529

10. 6PGLUCONOLACT-RXN, EC 3.1.1.31
   H2O + 6-phospho D-glucono-1,5-lactone => D-gluconate 6-phosphate + H+  (cytosol)
   Genes: pgl
   Rhea 12557; KEGG R02035

Genes: edd1, edd2, tal, rpiA, cbbT2, cbbTp, tktA, rpe, cbbE2, cbbEp, pgl, prsA, eda, h16_A1828, h16_A0893, h16_B0572, h16_B0299

Subsystem: Pentose phosphate pathway